output (mishakula-group/BioEMMA_article): 8-amino-7-oxononanoate biosynthesis I
Organism: an organism or community that the file does not name
76 reactions and 13 genes.

1. 6-Carboxyhexanoyl-CoA:L-alanine C-carboxyhexanoyltransferase (decarboxylating), EC 2.3.1.47
   H+ + L-Alanine + Pimeloyl-CoA -> CO2 + CoA + 8-Amino-7-oxononanoate  (cytosol)
   Genes: BJKHBEAE_00627 or BJKHBEAE_02160

2. Dodecanoyl-[acyl-carrier protein]:malonyl-CoA C-acyltransferase(decarboxylating, oxoacyl- and enoyl-reducing), EC 1.3.1.9
   H+ + NADH + (2E)-Dodecenoyl-[acp] -> NAD + Dodecanoyl-ACP  (cytosol)
   Genes: BJKHBEAE_00184 or BJKHBEAE_00287 or BJKHBEAE_00933 or BJKHBEAE_01531 or BJKHBEAE_02911

3. dodecanoyl-[acyl-carrier-protein]:malonyl-[acyl-carrier-protein] C-acyltransferase (decarboxylating), EC 2.3.1.179, 2.3.1.41
   H+ + Dodecanoyl-ACP + Malonyl-acyl-carrierprotein- -> CO2 + 3-oxotetradecanoyl-acp + ACP  (cytosol)
   Genes: BJKHBEAE_00184 or BJKHBEAE_00287 or BJKHBEAE_00933 or BJKHBEAE_00981 or BJKHBEAE_01364 or BJKHBEAE_01368 or BJKHBEAE_01531

4. (3R)-3-Hydroxytetradecanoyl-[acyl-carrier-protein]:NADP+ oxidoreductase, EC 1.1.1.100
   NADP + HMA <-> H+ + NADPH + 3-oxotetradecanoyl-acp  (cytosol)
   Genes: BJKHBEAE_00184 or BJKHBEAE_00287 or BJKHBEAE_00933 or BJKHBEAE_01366 or BJKHBEAE_01531

5. (3R)-3-Hydroxybutanoyl-[acyl-carrier-protein] hydro-lyase, EC 4.2.1.59
   (R)-3-Hydroxybutanoyl-[acyl-carrier protein] -> H2O + But-2-enoyl-[acyl-carrier protein]  (cytosol)
   Genes: BJKHBEAE_00449 or BJKHBEAE_01671

6. Butyryl-[acyl-carrier protein]:malonyl-CoA C-acyltransferase(decarboxylating, oxoacyl- and enoyl-reducing), EC 1.3.1.9
   H+ + NADH + But-2-enoyl-[acyl-carrier protein] -> NAD + Butyryl-ACP  (cytosol)
   Genes: BJKHBEAE_00184 or BJKHBEAE_00287 or BJKHBEAE_00933 or BJKHBEAE_01531 or BJKHBEAE_02911

7. butyryl-[acyl-carrier protein]:malonyl-[acyl-carrier-protein] C-acyltransferase (decarboxylating), EC 2.3.1.179, 2.3.1.41
   H+ + Butyryl-ACP + Malonyl-acyl-carrierprotein- -> CO2 + 3-Oxohexanoyl-[acp] + ACP  (cytosol)
   Genes: BJKHBEAE_00184 or BJKHBEAE_00287 or BJKHBEAE_00933 or BJKHBEAE_00981 or BJKHBEAE_01364 or BJKHBEAE_01368 or BJKHBEAE_01531

8. (3R)-3-Hydroxyhexanoyl-[acyl-carrier-protein]:NADP+ oxidoreductase, EC 1.1.1.100
   NADP + D-3-Hydroxyhexanoyl-[acp] <-> H+ + NADPH + 3-Oxohexanoyl-[acp]  (cytosol)
   Genes: BJKHBEAE_00184 or BJKHBEAE_00287 or BJKHBEAE_00933 or BJKHBEAE_01366 or BJKHBEAE_01531

9. 3-hydroxyacyl-[acyl-carrier-protein] dehydratase (n-C4:0), EC 4.2.1.59
   (R)-3-Hydroxyacyl-[acyl-carrier protein] <-> H2O + But-2-enoyl-[acyl-carrier protein]  (cytosol)
   Genes: BJKHBEAE_00449 or BJKHBEAE_01671

10. (3R)-3-Hydroxybutanoyl-[acyl-carrier-protein] hydro-lyase, EC 4.2.1.59
   D-3-Hydroxyhexanoyl-[acp] <-> H2O + (2E)-Hexenoyl-[acp]  (cytosol)
   Genes: BJKHBEAE_00184 or BJKHBEAE_00287 or BJKHBEAE_00449 or BJKHBEAE_00933 or BJKHBEAE_01531 or BJKHBEAE_01671

11. Hexanoyl-[acyl-carrier protein]:malonyl-CoA C-acyltransferase(decarboxylating, oxoacyl- and enoyl-reducing), EC 1.3.1.9
   H+ + NADH + (2E)-Hexenoyl-[acp] -> NAD + Hexanoyl-ACP  (cytosol)
   Genes: BJKHBEAE_00184 or BJKHBEAE_00287 or BJKHBEAE_00933 or BJKHBEAE_01531 or BJKHBEAE_02911

12. hexanoyl-[acyl-carrier protein]:malonyl-[acyl-carrier-protein] C-acyltransferase (decarboxylating), EC 2.3.1.179, 2.3.1.41
   H+ + Hexanoyl-ACP + Malonyl-acyl-carrierprotein- -> CO2 + 3-oxooctanoyl-acp + ACP  (cytosol)
   Genes: BJKHBEAE_00184 or BJKHBEAE_00287 or BJKHBEAE_00933 or BJKHBEAE_00981 or BJKHBEAE_01364 or BJKHBEAE_01368 or BJKHBEAE_01531

13. (3R)-3-Hydroxyoctanoyl-[acyl-carrier-protein]:NADP+ oxidoreductase, EC 1.1.1.100
   NADP + (R)-3-Hydroxyoctanoyl-[acyl-carrier protein] <-> H+ + NADPH + 3-oxooctanoyl-acp  (cytosol)
   Genes: BJKHBEAE_00184 or BJKHBEAE_00287 or BJKHBEAE_00933 or BJKHBEAE_01366 or BJKHBEAE_01531

14. (3R)-3-Hydroxypalmitoyl-[acyl-carrier-protein] hydro-lyase, EC 4.2.1.59
   R-3-hydroxypalmitoyl-acyl-carrierprotein- <-> H2O + (2E)-Hexadecenoyl-[acp]  (cytosol)
   Genes: BJKHBEAE_00184 or BJKHBEAE_00287 or BJKHBEAE_00449 or BJKHBEAE_00933 or BJKHBEAE_01531 or BJKHBEAE_01671

15. Hexadecanoyl-[acyl-carrier protein]:malonyl-CoA C-acyltransferase(decarboxylating, oxoacyl- and enoyl-reducing), EC 1.3.1.9
   H+ + NADH + (2E)-Hexadecenoyl-[acp] -> NAD + hexadecanoyl-acp  (cytosol)
   Genes: BJKHBEAE_00184 or BJKHBEAE_00287 or BJKHBEAE_00933 or BJKHBEAE_01531 or BJKHBEAE_02911

16. trans hexadecenoyl-[acp] reductase, EC 1.3.1.9
   H+ + NADH + (2E)-Hexadecenoyl-[acp] -> NAD + Palmitoyl-ACP  (cytosol)
   Genes: BJKHBEAE_02911

17. 3-oxoacyl-[acyl-carrier-protein] synthase (n-C18:0), EC 2.3.1.179, 2.3.1.41
   H+ + Malonyl-acyl-carrierprotein- + Palmitoyl-ACP -> CO2 + ACP + 3-Oxooctadecanoyl-[acyl-carrier protein]  (cytosol)
   Genes: BJKHBEAE_00981 or BJKHBEAE_01368

18. 3-oxoacyl-[acyl-carrier-protein] reductase (n-C18:0), EC 1.1.1.100
   H+ + NADPH + 3-Oxooctadecanoyl-[acyl-carrier protein] <-> NADP + R-3-Hydroxyoctadecanoyl-acyl-carrierprotein-  (cytosol)
   Genes: BJKHBEAE_01366

19. 3-hydroxyacyl-[acyl-carrier-protein] dehydratase (n-C18:0), EC 4.2.1.59
   R-3-Hydroxyoctadecanoyl-acyl-carrierprotein- -> H2O + trans-octadec-2-enoyl-[acyl-carrier protein]  (cytosol)
   Genes: BJKHBEAE_00449 or BJKHBEAE_01671

20. (3R)-3-Hydroxybutanoyl-[acyl-carrier-protein] hydro-lyase, EC 4.2.1.59
   (R)-3-Hydroxyoctanoyl-[acyl-carrier protein] -> H2O + (2E)-Octenoyl-[acp]  (cytosol)
   Genes: BJKHBEAE_00184 or BJKHBEAE_00287 or BJKHBEAE_00449 or BJKHBEAE_00933 or BJKHBEAE_01531 or BJKHBEAE_01671

21. Octanoyl-[acyl-carrier protein]:malonyl-CoA C-acyltransferase(decarboxylating, oxoacyl- and enoyl-reducing), EC 1.3.1.9
   H+ + NADH + (2E)-Octenoyl-[acp] -> NAD + Octanoyl-ACP  (cytosol)
   Genes: BJKHBEAE_00184 or BJKHBEAE_00287 or BJKHBEAE_00933 or BJKHBEAE_01531 or BJKHBEAE_02911

22. Octanoyl-[acyl-carrier protein]:malonyl-[acyl-carrier-protein] C-acyltransferase (decarboxylating), EC 2.3.1.179, 2.3.1.41
   H+ + Octanoyl-ACP + Malonyl-acyl-carrierprotein- -> CO2 + 3-oxodecanoyl-acp + ACP  (cytosol)
   Genes: BJKHBEAE_00184 or BJKHBEAE_00287 or BJKHBEAE_00933 or BJKHBEAE_00981 or BJKHBEAE_01364 or BJKHBEAE_01368 or BJKHBEAE_01531

23. (3R)-3-Hydroxydecanoyl-[acyl-carrier-protein]:NADP+ oxidoreductase, EC 1.1.1.100
   H+ + NADPH + 3-oxodecanoyl-acp -> NADP + (R)-3-Hydroxydecanoyl-[acyl-carrier protein]  (cytosol)
   Genes: BJKHBEAE_00184 or BJKHBEAE_00287 or BJKHBEAE_00933 or BJKHBEAE_01366 or BJKHBEAE_01531

24. (3R)-3-Hydroxybutanoyl-[acyl-carrier-protein] hydro-lyase, EC 4.2.1.59
   (R)-3-Hydroxydecanoyl-[acyl-carrier protein] <-> H2O + (2E)-Decenoyl-[acp]  (cytosol)
   Genes: BJKHBEAE_00184 or BJKHBEAE_00287 or BJKHBEAE_00449 or BJKHBEAE_00933 or BJKHBEAE_01531 or BJKHBEAE_01671

25. Decanoyl-[acyl-carrier protein]:malonyl-CoA C-acyltransferase(decarboxylating, oxoacyl- and enoyl-reducing), EC 1.3.1.9
   H+ + NADH + (2E)-Decenoyl-[acp] -> NAD + Decanoyl-ACP  (cytosol)
   Genes: BJKHBEAE_00184 or BJKHBEAE_00287 or BJKHBEAE_00933 or BJKHBEAE_01531 or BJKHBEAE_02911

26. Decanoyl-[acyl-carrier protein]:malonyl-[acyl-carrier-protein] C-acyltransferase (decarboxylating), EC 2.3.1.179, 2.3.1.41
   H+ + Decanoyl-ACP + Malonyl-acyl-carrierprotein- -> CO2 + 3-oxododecanoyl-acp + ACP  (cytosol)
   Genes: BJKHBEAE_00184 or BJKHBEAE_00287 or BJKHBEAE_00933 or BJKHBEAE_00981 or BJKHBEAE_01364 or BJKHBEAE_01368 or BJKHBEAE_01531

27. (3R)-3-Hydroxydodecanoyl-[acyl-carrier-protein]:NADP+ oxidoreductase, EC 1.1.1.100
   NADP + D-3-Hydroxydodecanoyl-[acp] <-> H+ + NADPH + 3-oxododecanoyl-acp  (cytosol)
   Genes: BJKHBEAE_00184 or BJKHBEAE_00287 or BJKHBEAE_00933 or BJKHBEAE_01366 or BJKHBEAE_01531

28. (3R)-3-Hydroxypalmitoyl-[acyl-carrier-protein] hydro-lyase, EC 4.2.1.59
   HMA <-> H2O + (2E)-Tetradecenoyl-[acp]  (cytosol)
   Genes: BJKHBEAE_00184 or BJKHBEAE_00287 or BJKHBEAE_00449 or BJKHBEAE_00933 or BJKHBEAE_01531 or BJKHBEAE_01671

29. Tetradecanoyl-[acyl-carrier protein]:malonyl-CoA C-acyltransferase(decarboxylating, oxoacyl- and enoyl-reducing), EC 1.3.1.9
   H+ + NADH + (2E)-Tetradecenoyl-[acp] -> NAD + Myristoyl-ACP  (cytosol)
   Genes: BJKHBEAE_00184 or BJKHBEAE_00287 or BJKHBEAE_00933 or BJKHBEAE_01531 or BJKHBEAE_02911

30. Tetradecanoyl-[acyl-carrier protein]:malonyl-[acyl-carrier-protein] C-acyltransferase (decarboxylating), EC 2.3.1.179, 2.3.1.41
   H+ + Myristoyl-ACP + Malonyl-acyl-carrierprotein- -> CO2 + 3-oxohexadecanoyl-acp + ACP  (cytosol)
   Genes: BJKHBEAE_00184 or BJKHBEAE_00287 or BJKHBEAE_00933 or BJKHBEAE_00981 or BJKHBEAE_01364 or BJKHBEAE_01368 or BJKHBEAE_01531

31. (3R)-3-Hydroxypalmitoyl-[acyl-carrier-protein]:NADP+ oxidoreductase, EC 1.1.1.100
   NADP + R-3-hydroxypalmitoyl-acyl-carrierprotein- <-> H+ + NADPH + 3-oxohexadecanoyl-acp  (cytosol)
   Genes: BJKHBEAE_00184 or BJKHBEAE_00287 or BJKHBEAE_00933 or BJKHBEAE_01366 or BJKHBEAE_01531

32. (3R)-3-Hydroxybutanoyl-[acyl-carrier protein]:NADP+ oxidoreductase, EC 1.1.1.100
   NADP + (R)-3-Hydroxybutanoyl-[acyl-carrier protein] <-> H+ + NADPH + Acetoacetyl-ACP  (cytosol)
   Genes: BJKHBEAE_00184 or BJKHBEAE_00287 or BJKHBEAE_00933 or BJKHBEAE_01366 or BJKHBEAE_01531

33. Acyl-[acyl-carrier-protein]:malonyl-[acyl-carrier-protein] C-acyltransferase (decarboxylating), EC 2.3.1.179, 2.3.1.41
   H+ + Malonyl-acyl-carrierprotein- + Acetyl-ACP -> CO2 + Acetoacetyl-ACP + ACP  (cytosol)
   Genes: BJKHBEAE_00184 or BJKHBEAE_00287 or BJKHBEAE_00933 or BJKHBEAE_00981 or BJKHBEAE_01364 or BJKHBEAE_01368 or BJKHBEAE_01531

34. 4-methyl-3-oxo-hexanoyl-ACP:NADP+ oxidoreductase, EC 1.1.1.100
   H+ + NADPH + 4-methyl-3-oxo-hexanoyl-ACP <-> NADP + 4-methyl-3-hydroxy-hexanoyl-ACP  (cytosol)
   Genes: BJKHBEAE_01366

35. 6-methyl-3-oxo-octanoyl-ACP:NADP+ oxidoreductase, EC 1.1.1.100
   H+ + NADPH + 6-methyl-3-oxo-octanoyl-ACP <-> NADP + 6-methyl-3-hydroxy-octanoyl-ACP  (cytosol)
   Genes: BJKHBEAE_01366

36. 8-methyl-3-oxo-decanoyl-ACP:NADP+ oxidoreductase, EC 1.1.1.100
   H+ + NADPH + 8-methyl-3-oxo-decanoyl-ACP <-> NADP + 8-methyl-3-hydroxy-decanoyl-ACP  (cytosol)
   Genes: BJKHBEAE_01366

37. 10-methyl-3-oxo-dodecanoyl-ACP:NADP+ oxidoreductase, EC 1.1.1.100
   H+ + NADPH + 10-methyl-3-oxo-dodecanoyl-ACP <-> NADP + 10-methyl-3-hydroxy-dodecanoyl-ACP  (cytosol)
   Genes: BJKHBEAE_01366

38. 12-methyl-3-oxo-tetra-decanoyl-ACP:NADP+ oxidoreductase, EC 1.1.1.100
   H+ + NADPH + 12-methyl-3-oxo-tetra-decanoyl-ACP <-> NADP + 12-methyl-3-hydroxy-tetra-decanoyl-ACP  (cytosol)
   Genes: BJKHBEAE_01366

39. 14-methyl-3-oxo-hexa-decanoyl-ACP:NADP+ oxidoreductase, EC 1.1.1.100
   H+ + NADPH + 14-methyl-3-oxo-hexa-decanoyl-ACP <-> NADP + 14-methyl-3-hydroxy-hexa-decanoyl-ACP  (cytosol)
   Genes: BJKHBEAE_01366

40. 5-methyl-3-oxo-hexanoyl-ACP:NADP+ oxidoreductase, EC 1.1.1.100
   H+ + NADPH + 5-methyl-3-oxo-hexanoyl-ACP <-> NADP + 5-methyl-3-hydroxy-hexanoyl-ACP  (cytosol)
   Genes: BJKHBEAE_01366

41. 7-methyl-3-oxo-octanoyl-ACP:NADP+ oxidoreductase, EC 1.1.1.100
   H+ + NADPH + 7-methyl-3-oxo-octanoyl-ACP <-> NADP + 7-methyl-3-hydroxy-octanoyl-ACP  (cytosol)
   Genes: BJKHBEAE_01366

42. 9-methyl-3-oxo-decanoyl-ACP:NADP+ oxidoreductase, EC 1.1.1.100
   H+ + NADPH + 9-methyl-3-oxo-decanoyl-ACP <-> NADP + 9-methyl-3-hydroxy-decanoyl-ACP  (cytosol)
   Genes: BJKHBEAE_01366

43. 11-methyl-3-oxo-dodecanoyl-ACP:NADP+ oxidoreductase, EC 1.1.1.100
   H+ + NADPH + 11-methyl-3-oxo-dodecanoyl-ACP <-> NADP + 11-methyl-3-hydroxy-dodecanoyl-ACP  (cytosol)
   Genes: BJKHBEAE_01366

44. 13-methyl-3-oxo-tetra-decanoyl-ACP:NADP+ oxidoreductase, EC 1.1.1.100
   H+ + NADPH + 13-methyl-3-oxo-tetra-decanoyl-ACP <-> NADP + 13-methyl-3-hydroxy-tetra-decanoyl-ACP  (cytosol)
   Genes: BJKHBEAE_01366

45. 15-methyl-3-oxo-hexa-decanoyl-ACP:NADP+ oxidoreductase, EC 1.1.1.100
   H+ + NADPH + 15-methyl-3-oxo-hexa-decanoyl-ACP <-> NADP + 15-methyl-3-hydroxy-hexa-decanoyl-ACP  (cytosol)
   Genes: BJKHBEAE_01366

46. 4-methyl-3-oxo-pentanoyl-ACP:NADP+ oxidoreductase, EC 1.1.1.100
   H+ + NADPH + 4-methyl-3-oxo-pentanoyl-ACP <-> NADP + 4-methyl-3-hydroxy-pentanoyl-ACP  (cytosol)
   Genes: BJKHBEAE_01366

47. 6-methyl-3-oxo-heptanoyl-ACP:NADP+ oxidoreductase, EC 1.1.1.100
   H+ + NADPH + 6-methyl-3-oxo-heptanoyl-ACP <-> NADP + 6-methyl-3-hydroxy-heptanoyl-ACP  (cytosol)
   Genes: BJKHBEAE_01366

48. 8-methyl-3-oxo-nonanoyl-ACP:NADP+ oxidoreductase, EC 1.1.1.100
   H+ + NADPH + 8-methyl-3-oxo-nonanoyl-ACP <-> NADP + 8-methyl-3-hydroxy-nonanoyl-ACP  (cytosol)
   Genes: BJKHBEAE_01366

49. 10-methyl-3-oxo-undecanoyl-ACP:NADP+ oxidoreductase, EC 1.1.1.100
   H+ + NADPH + 10-methyl-3-oxo-undecanoyl-ACP <-> NADP + 10-methyl-3-hydroxy-undecanoyl-ACP  (cytosol)
   Genes: BJKHBEAE_01366

50. 12-methyl-3-oxo-tridecanoyl-ACP:NADP+ oxidoreductase, EC 1.1.1.100
   H+ + NADPH + 12-methyl-3-oxo-tridecanoyl-ACP <-> NADP + 12-methyl-3-hydroxy-tridecanoyl-ACP  (cytosol)
   Genes: BJKHBEAE_01366

51. 14-methyl-3-oxo-pentadecanoyl-ACP:NADP+ oxidoreductase, EC 1.1.1.100
   H+ + NADPH + 14-methyl-3-oxo-pentadecanoyl-ACP <-> NADP + 14-methyl-3-hydroxy-pentadecanoyl-ACP  (cytosol)
   Genes: BJKHBEAE_01366

52. 3-Hydroxyoctodecanoyl-ACP:NADP+ oxidoreductase, EC 1.1.1.100
   H+ + NADPH + 3-Oxooctodecanoyl-ACP <-> NADP + 3-Hydroxyoctodecanoyl-ACP  (cytosol)
   Genes: BJKHBEAE_01366

53. acyl-[acyl-carrier-protein]:NAD+ oxidoreductase, EC 1.3.1.9
   H+ + NADH + trans-2,3-Dehydroacyl-[acyl-carrier protein] -> NAD + Acyl-[acyl-carrier protein]  (cytosol)
   Genes: BJKHBEAE_02911

54. (3R)-3-Hydroxypalmitoyl-[acyl-carrier protein] hydro-lyase, EC 4.2.1.59
   R-3-hydroxypalmitoyl-acyl-carrierprotein- <-> H2O + 2-Hexadecenoyl-[acyl-carrier protein]  (cytosol)
   Genes: BJKHBEAE_00449 or BJKHBEAE_01671

55. rxn07579, EC 1.3.1.9
   H+ + NADH + (2E)-Octadecenoyl-[acp] -> NAD + Stearoyl-[acyl-carrier protein]  (cytosol)
   Genes: BJKHBEAE_02911

56. 3-oxoacyl-[acyl-carrier-protein] synthase (n-C12:1), EC 2.3.1.179, 2.3.1.41
   H+ + Malonyl-acyl-carrierprotein- + cis-dec-3-enoyl-[acyl-carrier protein] -> CO2 + ACP + 3-oxo-cis-dodec-5-enoyl-[acyl-carrier protein]  (cytosol)
   Genes: BJKHBEAE_00981 or BJKHBEAE_01368

57. 3-oxoacyl-[acyl-carrier-protein] reductase (n-C12:1), EC 1.1.1.100
   H+ + NADPH + 3-oxo-cis-dodec-5-enoyl-[acyl-carrier protein] <-> NADP + (R)-3-hydroxy-cis-dodec-5-enoyl-[acyl-carrier protein]  (cytosol)
   Genes: BJKHBEAE_01366

58. 3-hydroxyacyl-[acyl-carrier-protein] dehydratase (n-C12:1), EC 4.2.1.59
   (R)-3-hydroxy-cis-dodec-5-enoyl-[acyl-carrier protein] -> H2O + trans-3-cis-5-dodecenoyl-[acyl-carrier protein]  (cytosol)
   Genes: BJKHBEAE_00449 or BJKHBEAE_01671

59. enoyl-[acyl-carrier-protein] reductase (NADH) (n-C12:1), EC 1.3.1.9
   H+ + NADH + trans-3-cis-5-dodecenoyl-[acyl-carrier protein] <-> NAD + cis-dodec-5-enoyl-[acyl-carrier protein]  (cytosol)
   Genes: BJKHBEAE_02911

60. 3-oxoacyl-[acyl-carrier-protein] synthase (n-C14:1), EC 2.3.1.179, 2.3.1.41
   H+ + Malonyl-acyl-carrierprotein- + cis-dodec-5-enoyl-[acyl-carrier protein] -> CO2 + ACP + 3-oxo-cis-myristol-7-eoyl-[acyl-carrier protein]  (cytosol)
   Genes: BJKHBEAE_00981 or BJKHBEAE_01368

61. 3-oxoacyl-[acyl-carrier-protein] reductase (n-C14:1), EC 1.1.1.100
   H+ + NADPH + 3-oxo-cis-myristol-7-eoyl-[acyl-carrier protein] <-> NADP + (R)-3-hydroxy-cis-myristol-7-eoyl-[acyl-carrier protein]  (cytosol)
   Genes: BJKHBEAE_01366

62. 3-hydroxyacyl-[acyl-carrier-protein] dehydratase (n-C14:1), EC 4.2.1.59
   (R)-3-hydroxy-cis-myristol-7-eoyl-[acyl-carrier protein] -> H2O + trans-3-cis-7-myristoleoyl-[acyl-carrier protein]  (cytosol)
   Genes: BJKHBEAE_00449 or BJKHBEAE_01671

63. enoyl-[acyl-carrier-protein] reductase (NADH) (n-C14:1), EC 1.3.1.9
   H+ + NADH + trans-3-cis-7-myristoleoyl-[acyl-carrier protein] <-> NAD + Tetradecenoyl-ACP  (cytosol)
   Genes: BJKHBEAE_02911

64. 3-oxoacyl-[acyl-carrier-protein] synthase (n-C16:1), EC 2.3.1.179, 2.3.1.41
   H+ + Malonyl-acyl-carrierprotein- + Tetradecenoyl-ACP -> CO2 + ACP + 3-oxo-cis-palm-9-eoyl-[acyl-carrier protein]  (cytosol)
   Genes: BJKHBEAE_00981 or BJKHBEAE_01368

65. 3-oxoacyl-[acyl-carrier-protein] reductase (n-C16:1), EC 1.1.1.100
   H+ + NADPH + 3-oxo-cis-palm-9-eoyl-[acyl-carrier protein] <-> NADP + (R)-3-hydroxy-cis-palm-9-eoyl-[acyl-carrier protein]  (cytosol)
   Genes: BJKHBEAE_01366

66. 3-hydroxyacyl-[acyl-carrier-protein] dehydratase (n-C16:1), EC 4.2.1.59
   (R)-3-hydroxy-cis-palm-9-eoyl-[acyl-carrier protein] -> H2O + trans-3-cis-9-palmitoleoyl-[acyl-carrier protein]  (cytosol)
   Genes: BJKHBEAE_00449 or BJKHBEAE_01671

67. enoyl-[acyl-carrier-protein] reductase (NADH) (n-C16:1), EC 1.3.1.9
   H+ + NADH + trans-3-cis-9-palmitoleoyl-[acyl-carrier protein] <-> NAD + Hexadecenoyl-ACP  (cytosol)
   Genes: BJKHBEAE_02911

68. 3-oxoacyl-[acyl-carrier-protein] synthase (n-C18:1), EC 2.3.1.179, 2.3.1.41
   H+ + Malonyl-acyl-carrierprotein- + Hexadecenoyl-ACP -> CO2 + ACP + 3-oxo-cis-vacc-11-enoyl-[acyl-carrier protein]  (cytosol)
   Genes: BJKHBEAE_00981 or BJKHBEAE_01368

69. 3-oxoacyl-[acyl-carrier-protein] reductase (n-C18:1), EC 1.1.1.100
   H+ + NADPH + 3-oxo-cis-vacc-11-enoyl-[acyl-carrier protein] <-> NADP + (R)-3-hydroxy-cis-vacc-11-enoyl-[acyl-carrier protein]  (cytosol)
   Genes: BJKHBEAE_01366

70. 3-hydroxyacyl-[acyl-carrier-protein] dehydratase (n-C18:1), EC 4.2.1.59
   (R)-3-hydroxy-cis-vacc-11-enoyl-[acyl-carrier protein] -> H2O + trans-3-cis-11-vacceoyl-[acyl-carrier protein]  (cytosol)
   Genes: BJKHBEAE_00449 or BJKHBEAE_01671

71. enoyl-[acyl-carrier-protein] reductase (NADH) (n-C18:1), EC 1.3.1.9
   H+ + NADH + trans-3-cis-11-vacceoyl-[acyl-carrier protein] <-> NAD + Octadecenoyl-ACP  (cytosol)
   Genes: BJKHBEAE_02911

72. b-ketoacyl synthetase (Iso-C14:0), EC 2.3.1.179, 2.3.1.41
   12 H+ + 8 NADPH + 4 Malonyl-acyl-carrierprotein- + Iso-C6:0 ACP -> 4 H2O + 4 CO2 + 8 NADP + 4 ACP + Iso-C14:0 ACP  (cytosol)
   Genes: BJKHBEAE_00981 or BJKHBEAE_01368

73. b-ketoacyl synthetase (Iso-C15:0), EC 2.3.1.179, 2.3.1.41
   12 H+ + 8 NADPH + 4 Malonyl-acyl-carrierprotein- + Iso-C7:0 ACP -> 4 H2O + 4 CO2 + 8 NADP + 4 ACP + iso-C15:0 ACP  (cytosol)
   Genes: BJKHBEAE_00981 or BJKHBEAE_01368

74. b-ketoacyl synthetase (C15:0), EC 2.3.1.179, 2.3.1.41
   15 H+ + 10 NADPH + 5 Malonyl-acyl-carrierprotein- + Fatty Acid (n-C5:0 ACP) -> 5 H2O + 5 CO2 + 10 NADP + 5 ACP + pentadecanoyl-ACP (n-C15:0ACP)  (cytosol)
   Genes: BJKHBEAE_00981 or BJKHBEAE_01368

75. b-ketoacyl synthetase (Iso-C16:0), EC 2.3.1.179, 2.3.1.41
   15 H+ + 10 NADPH + 5 Malonyl-acyl-carrierprotein- + Iso-C6:0 ACP -> 5 H2O + 5 CO2 + 10 NADP + 5 ACP + Iso-C16:0 ACP  (cytosol)
   Genes: BJKHBEAE_00981 or BJKHBEAE_01368

76. b-ketoacyl synthetase (C17:0), EC 2.3.1.179, 2.3.1.41
   18 H+ + 12 NADPH + 6 Malonyl-acyl-carrierprotein- + Fatty Acid (n-C5:0 ACP) -> 6 H2O + 6 CO2 + 12 NADP + 6 ACP + heptadecanoyl-ACP (n-C17:0ACP)  (cytosol)
   Genes: BJKHBEAE_00981 or BJKHBEAE_01368